AGORA2 Enterococcus faecium E1185: genome-scale metabolic model of Enterococcus faecium E1185 (version 2.01)
AGORA2 reconstructs the metabolism of human-associated microbes: drafts from KBase/ModelSEED refined with the DEMETER pipeline (Heinken et al. 2023, PMID 36658342).

The model has 1084 reactions, 960 metabolites and 739 genes. Metabolites by compartment: cytosol 811, extracellular space 149.

Subsystems (reactions, genes):
- Exchange/demand reaction: 162, 114
- Transport, extracellular: 155, 176
- Glycerophospholipid metabolism: 112, 18
- Fatty acid synthesis: 101, 6
- Nucleotide interconversion: 59, 31
- Cell wall biosynthesis: 57, 27
- Glycolysis/gluconeogenesis: 29, 44
- Pentose phosphate pathway: 25, 22
- Pyrimidine synthesis: 22, 15
- Ubiquinone and other terpenoid-quinone biosynthesis: 19, 2
- Pyruvate metabolism: 18, 20
- Peptide metabolism: 18, 3
- Arginine and proline metabolism: 13, 17
- Fructose and mannose metabolism: 13, 13
- Pentose and glucuronate interconversions: 12, 13
- Terpenoid backbone biosynthesis: 12, 4
- Aminosugar metabolism: 11, 10
- CoA synthesis: 11, 12
- Purine synthesis: 11, 12
- Methionine and cysteine metabolism: 11, 17
- Vitamin B2 metabolism: 11, 10
- Phenylalanine metabolism: 11, 13
- Folate metabolism: 11, 12
- Galactose metabolism: 10, 11
- NAD metabolism: 10, 8
- Starch and sucrose metabolism: 9, 12
- Purine catabolism: 8, 7
- Glycine, serine, alanine, and threonine metabolism: 8, 8
- Lysine metabolism: 7, 7
- Valine, leucine, and isoleucine metabolism: 7, 4
- Plant polysaccharide degradation: 7, 2
- Pyrimidine catabolism: 7, 6
- Citric acid cycle: 7, 6
- Vitamin B12 metabolism: 6, 0
- Alanine and aspartate metabolism: 6, 9
- Reactions with no subsystem: 6, 6
- Tyrosine metabolism: 5, 7
- Squalene and cholesterol synthesis: 5, 5
- Thiamine metabolism: 5, 6
- Propanoate metabolism: 4, 4
- Nucleotide salvage pathway: 4, 4
- Glutamate metabolism: 4, 4
- Glutathione metabolism: 4, 5
- Drug metabolism: 4, 2
- Cholesterol metabolism: 4, 4
- Vitamin B6 metabolism: 4, 5
- Bile acid metabolism: 4, 3
- Glyoxylate and dicarboxylate metabolism: 3, 2
- Inositol phosphate metabolism: 3, 1
- Benzoate degradation: 2, 2
- Butanoate metabolism: 2, 1
- Fatty acid oxidation: 2, 3
- Nucleotide sugar metabolism: 2, 3
- Urea cycle: 2, 1
- ROS detoxification: 2, 2
- Phosphonate and phosphinate metabolism: 1, 1
- Ascorbate and aldarate metabolism: 1, 1
- Beta-alanine metabolism: 1, 1
- Biotin metabolism: 1, 3
- Heme synthesis: 1, 1
- Heparan sulfate degradation: 1, 3
- tRNA Charging: 1, 1
- Miscellaneous: 1, 0
- Histidine metabolism: 1, 1
- Selenoamino acid metabolism: 1, 1
- Biosynthesis of siderophore group nonribosomal peptides: 1, 1
- Oxidative phosphorylation: 1, 1
- Lipoate metabolism: 1, 1
- Lipopolysaccharide biosynthesis: 1, 1
- Others: 1, 1
- Sulfur metabolism: 1, 2
- Unassigned: 1, 2